One subsystem of 59842.0 (lanl/friendlyNets), a genome-scale metabolic model of Paenibacillus chondroitinus: 18 reactions and 44 genes.
The model file names no subsystems; reactions are grouped by the subsystem or pathway that their identifiers have in BiGG, VMH, KEGG or MetaCyc, so a group may be only a fragment of its pathway.

reaction | equation | compartment | EC | gene rule | PMID
L-Alanine:glyoxylate aminotransferase | L-Alanine + Glyoxalate <-> Pyruvate + Glycine | cytosol | 2.6.1.44 | WP_127455565.1 | -
L-Alanine:NAD+ oxidoreductase (deaminating) | H2O + NAD + L-Alanine <-> NADH + NH3 + Pyruvate + H+ | cytosol | 1.4.1.1 | WP_127450264.1 or WP_127449510.1 or WP_127458230.1 | -
Carbon-dioxide:ammonia ligase (ADP-forming,carbamate-phosphorylating) | H2O + 2 ATP + CO2 + NH3 -> Carbamoylphosphate + 2 ADP + Phosphate + 3 H+ | cytosol | 6.3.4.16, 6.3.4.16- | WP_127457627.1 or WP_127457381.1 | -
(S)-1-pyrroline-5-carboxylate:NADP+ oxidoreductase | 2 H2O + NADP + 1-Pyrroline-5-carboxylate <-> NADPH + L-Glutamate + H+ | cytosol | 1.5.1.12 | WP_127450138.1 | -
L-glutamine:D-fructose-6-phosphate isomerase (deaminating) | L-Glutamine + D-fructose-6-phosphate <-> L-Glutamate + D-Glucosamine phosphate | cytosol | 2.6.1.16 | WP_127456694.1 or WP_127455606.1 or WP_127455447.1 | -
4-Aminobutanoate:2-oxoglutarate aminotransferase | GABA + 2-Oxoglutarate <-> 4-Oxobutanoate + L-Glutamate | cytosol | 2.6.1.19 | WP_127458617.1 | -
L-Glutamate:ammonia ligase (ADP-forming) | ATP + NH3 + L-Glutamate -> ADP + Phosphate + L-Glutamine + H+ | cytosol | 6.3.1.2 | WP_127457793.1 or WP_246068984.1 | -
L-aspartate:L-glutamine amido-ligase (AMP-forming) | L-Glutamine + H2O + ATP + L-Aspartate -> L-Asparagine + PPi + AMP + L-Glutamate + 2 H+ | cytosol | 6.3.5.4 | WP_127452955.1 or WP_127455424.1 or WP_127455269.1 | -
L-Glutamate:NADP+ oxidoreductase (deaminating) | H2O + NADP + L-Glutamate <-> NADPH + NH3 + 2-Oxoglutarate + H+ | cytosol | 1.4.1.3, 1.4.1.4 | WP_246069088.1 or WP_127453604.1 or WP_127449649.1 or WP_127453602.1 | -
L-Aspartate:2-oxoglutarate aminotransferase | 2-Oxoglutarate + L-Aspartate <-> L-Glutamate + Oxaloacetate | cytosol | 2.6.1.1 | WP_127456623.1 or WP_127457951.1 or WP_127455772.1 or WP_246069279.1 or WP_127456855.1 or WP_127457296.1 or WP_127449973.1 or WP_127455980.1 or WP_127455836.1 or WP_127456563.1 or WP_127455525.1 or WP_127451399.1 or WP_246069430.1 | -
L-Glutamate:NADP+ oxidoreductase (transaminating) | NADP + 2 L-Glutamate <-> NADPH + 2-Oxoglutarate + L-Glutamine + H+ | cytosol | 1.4.1.13 | WP_127453602.1 and (WP_127453604.1 or WP_127449649.1) | -
L-Glutamine amidohydrolase | H2O + L-Glutamine -> NH3 + L-Glutamate | cytosol | 3.5.1.2, 3.5.1.38, 6.3.5.4 | WP_127452023.1 or WP_127452021.1 or WP_127457326.1 | -
L-Asparagine amidohydrolase | H2O + L-Asparagine -> NH3 + L-Aspartate | cytosol | 3.5.1.1, 3.5.1.38 | WP_127455982.1 or WP_127455944.1 or WP_127457605.1 | -
L-Aspartic acid:oxygen oxidoreductase (deaminating) | O2 + H2O + L-Aspartate -> H2O2 + NH3 + Oxaloacetate | cytosol | 1.4.3.16, 1.4.3.2 | WP_127457156.1 | -
aspartate racemase | L-Aspartate <-> D-Aspartate | cytosol | 5.1.1.13 | WP_127448989.1 | -
L-Citrulline:L-aspartate ligase (AMP-forming) | ATP + L-Aspartate + Citrulline -> PPi + AMP + 2 H+ + L-Argininosuccinate | cytosol | 6.3.4.5 | WP_127453293.1 | -
2-(Nomega-L-arginino)succinate arginine-lyase (fumarate-forming) | L-Argininosuccinate <-> L-Arginine + Fumarate | cytosol | 4.3.2.1 | WP_127453291.1 | -
L-Aspartate ammonia-lyase | L-Aspartate <-> NH3 + Fumarate | cytosol | 3.5.1.38, 4.3.1.1 | WP_127457846.1 | -

Subsystem: Alanine, aspartate and glutamate metabolism